Pathway: DNA replication - Klebsiella sp. M5al
KEGG pathway klm03030
Organism: Klebsiella sp. M5al (Prokaryotes > Bacteria > Enterobacteria > Klebsiella)
The steps and any description are KEGG's general ones. This genome's genes are matched to them by orthology.
Only part of this genome's gene assignments is listed here.
Class: Genetic Information Processing > Replication and repair

## Genes
ligA (BWI76_20625): DNA ligase (NAD(+)) LigA [K01972; EC 6.5.1.2]
BWI76_27410: DNA ligase B [K01972; EC 6.5.1.2]
BWI76_01915: replicative DNA helicase [K02314; EC 5.6.2.3]
BWI76_24550: DNA primase [K02316; EC 2.7.7.101]
BWI76_00355: DNA polymerase I [K02335; EC 2.7.7.7]
BWI76_05290: DNA polymerase III subunit alpha [K02337; EC 2.7.7.7]
BWI76_00015: DNA polymerase III subunit beta [K02338; EC 2.7.7.7]
BWI76_03035: DNA polymerase III subunit chi [K02339; EC 2.7.7.7]
BWI76_08065: DNA polymerase III subunit delta [K02340; EC 2.7.7.7]
BWI76_11120: DNA polymerase III subunit delta' [K02341; EC 2.7.7.7]
BWI76_05455: DNA polymerase III subunit epsilon [K02342; EC 2.7.7.7]
BWI76_06820: DNA polymerase III subunit gamma/tau [K02343; EC 2.7.7.7]
BWI76_04085: DNA polymerase III subunit psi [K02344; EC 2.7.7.7]
BWI76_18065: DNA polymerase III subunit theta [K02345; EC 2.7.7.7]
BWI76_05450: ribonuclease HI [K03469; EC 3.1.26.4]
BWI76_05285: ribonuclease HII [K03470; EC 3.1.26.4]
